Cardiolipin Biosynthesis CL(18:1(11Z)/18:1(9Z)/22:5(7Z,10Z,13Z,16Z,19Z)/22:5(4Z,7Z,10Z,13Z,16Z)) (SMP0094129, PW095150)

Organism: Rattus norvegicus
Category: Metabolic

Summary
Cardiolipin (CL) is an important component of the inner mitochondrial membrane where it constitutes about 20% of the total lipid composition. It is essential for the optimal function of numerous enzymes that are involved in mitochondrial energy metabolism (Wikipedia). Cardiolipin biosynthesis occurs mainly in the mitochondria, but there also exists an alternative synthesis route for CDP-diacylglycerol that takes place in the endoplasmic reticulum. This second route may supplement this pathway. All membrane-localized enzymes are coloured dark green in the image. First, dihydroxyacetone phosphate (or glycerone phosphate) from glycolysis is used by the cytosolic enzyme glycerol-3-phosphate dehydrogenase [NAD(+)] to synthesize sn-glycerol 3-phosphate. Second, the mitochondrial outer membrane enzyme glycerol-3-phosphate acyltransferase esterifies an acyl-group to the sn-1 position of sn-glycerol 3-phosphate to form 1-acyl-sn-glycerol 3-phosphate (lysophosphatidic acid or LPA). Third, the enzyme 1-acyl-sn-glycerol-3-phosphate acyltransferase converts LPA into phosphatidic acid (PA or 1,2-diacyl-sn-glycerol 3-phosphate) by esterifying an acyl-group to the sn-2 position of the glycerol backbone. PA is then transferred to the inner mitochondrial membrane to continue cardiolipin synthesis. Fourth, magnesium-dependent phosphatidate cytidylyltransferase catalyzes the conversion of PA into CDP-diacylglycerol. Fifth, CDP-diacylglycerol--glycerol-3-phosphate 3-phosphatidyltransferase synthesizes phosphatidylglycerophosphate (PGP). Sixth, phosphatidylglycerophosphatase and protein-tyrosine phosphatase dephosphorylates PGP to form phosphatidylglycerol (PG). Last, cardiolipin synthase catalyzes the synthesis of cardiolipin by transferring a phosphatidyl group from a second CDP-diacylglycerol to PG. It requires a divalent metal cation cofactor.

Proteins
Phosphatidate cytidylyltransferase (Cds2, G3V8W2); Phosphatidylglycerophosphatase and protein-tyrosine phosphatase 1 (Ptpmt1, G3V7B6); CDP-diacylglycerol--glycerol-3-phosphate 3-phosphatidyltransferase (Pgs1, D4A5W8); Cardiolipin synthase (CMP-forming) (Crls1, Q5U2V5); Glycerol-3-phosphate dehydrogenase [NAD(+)] (Gpd1l, D3ZAP9); Glycerol-3-phosphate acyltransferase 2, mitochondrial (Gpat2, D3ZI76); 1-acylglycerol-3-phosphate O-acyltransferase 1

Metabolites
CDP-DG(18:1(11Z)/18:1(9Z)); CDP-DG(22:5(7Z,10Z,13Z,16Z,19Z)/22:5(4Z,7Z,10Z,13Z,16Z)); CL(18:1(11Z)/18:1(9Z)/22:5(7Z,10Z,13Z,16Z,19Z)/22:5(4Z,7Z,10Z,13Z,16Z)); Coenzyme A; Cytidine monophosphate; Cytidine triphosphate; Dihydroxyacetone phosphate; Glycerol 3-phosphate; Hydrogen Ion; LPA(18:1(11Z)/0:0); NAD; NADH; Oleoyl-CoA; PA(18:1(11Z)/18:1(9Z)); PG(18:1(11Z)/18:1(9Z)); PGP(18:1(11Z)/18:1(9Z)); Phosphate; Pyrophosphate; Water; cis-Vaccenoyl-CoA

Reactions and transport
1. NADH + Dihydroxyacetone phosphate + Hydrogen Ion => NAD + Glycerol 3-phosphate; catalyst: Glycerol-3-phosphate dehydrogenase [NAD(+)], cytoplasmic (Gpd1l)
2. Glycerol 3-phosphate + cis-Vaccenoyl-CoA => Coenzyme A + LPA(18:1(11Z)/0:0); catalyst: Glycerol-3-phosphate acyltransferase 2, mitochondrial (Gpat2)
3. Oleoyl-CoA + LPA(18:1(11Z)/0:0) => Coenzyme A + PA(18:1(11Z)/18:1(9Z)); catalyst: 1-acylglycerol-3-phosphate O-acyltransferase 1
4. Transport: PA(18:1(11Z)/18:1(9Z)) [Mitochondrial Outer Membrane] => PA(18:1(11Z)/18:1(9Z)) [Mitochondrial Inner Membrane]
5. Cytidine triphosphate + PA(18:1(11Z)/18:1(9Z)) => CDP-DG(18:1(11Z)/18:1(9Z)) + Pyrophosphate; catalyst: Phosphatidate cytidylyltransferase (Cds2); EC 2.7.7.41
6. CDP-DG(18:1(11Z)/18:1(9Z)) + Glycerol 3-phosphate => Cytidine monophosphate + PGP(18:1(11Z)/18:1(9Z)); catalyst: CDP-diacylglycerol--glycerol-3-phosphate 3-phosphatidyltransferase (Pgs1); EC 2.7.8.5
7. PGP(18:1(11Z)/18:1(9Z)) + Water => PG(18:1(11Z)/18:1(9Z)) + Phosphate; catalyst: Phosphatidylglycerophosphatase and protein-tyrosine phosphatase 1 (Ptpmt1)
8. CDP-DG(22:5(7Z,10Z,13Z,16Z,19Z)/22:5(4Z,7Z,10Z,13Z,16Z)) + PG(18:1(11Z)/18:1(9Z)) => Cytidine monophosphate + CL(18:1(11Z)/18:1(9Z)/22:5(7Z,10Z,13Z,16Z,19Z)/22:5(4Z,7Z,10Z,13Z,16Z)); catalyst: Cardiolipin synthase (CMP-forming) (Crls1)

Linked pathways
Glycolysis via Dihydroxyacetone phosphate